One subsystem of AGORA2 Staphylococcus epidermidis BVS058A4, a genome-scale metabolic model of Staphylococcus epidermidis BVS058A4, version 2.01: 70 reactions and 49 genes.

- 2,3-cyclic UMP(1-) + H2O -> 3-UMP(2-) + H+ in the cytosol. 2,3-Cyclic UMP 3-nucleotidohydrolase (EC 3.1.4.16), encoded by HMPREF9281_RS10260 or HMPREF9281_RS04665. MetaNetX MNXR34.
- 2,3-Cyclic CMP + H2O -> 3-cmp + H+ in the cytosol. 2,3-Cyclic CMP 3-nucleotidohydrolase (EC 3.1.4.16), encoded by HMPREF9281_RS04665 or HMPREF9281_RS10260. MetaNetX MNXR35.
- 2,3-Cyclic AMP + H2O -> 3-AMP(2-) + H+ in the cytosol. 2,3-Cyclic AMP 3-nucleotidohydrolase (EC 3.1.4.16), encoded by HMPREF9281_RS10260 or HMPREF9281_RS04665. MetaNetX MNXR36.
- 2,3-Cyclic GMP + H2O -> 3-GMP + H+ in the cytosol. 2,3-Cyclic GMP 3-nucleotidohydrolase (EC 3.1.4.16), encoded by HMPREF9281_RS04665 or HMPREF9281_RS10260. MetaNetX MNXR37.
- AMP + ATP <-> 2 ADP in the cytosol. Adenylate Kinase (EC 2.7.4.3), encoded by 883130.3.2058_17.peg. Rhea 12976; KEGG R00127; MetaNetX MNXR95450.
- AMP + triphosphate(5-) <-> ADP + Diphosphate in the cytosol. adenylate kinase (Inorganic triphosphate) (EC 2.7.4.3), encoded by WP_002477634.1 or HMPREF9281_RS01850. MetaNetX MNXR480.
- AMP + GTP <-> ADP + GDP in the cytosol. Adentylate Kinase (GTP) (EC 2.7.4.10, 2.7.4.4), encoded by 883130.3.2058_17.peg. MetaNetX MNXR95452.
- ATP -> 3,5-cyclic AMP(1-) + Diphosphate in the cytosol. Adenylate Cyclase (EC 4.6.1.1), encoded by HMPREF9281_RS10400 or HMPREF9281_RS10400. Rhea 15392; KEGG R00089; MetaNetX MNXR95444.
- Adenosine + ATP -> ADP + AMP + H+ in the cytosol. Adenosine Kinase (EC 2.7.1.20, 2.7.1.74), encoded by WP_002476906.1 or HMPREF9281_RS07285. Rhea 20827; KEGG R00185; MetaNetX MNXR95456.
- ADPribose + H2O -> AMP + 2 H+ + alpha-D-Ribose 5-phosphate in the cytosol. ADPribose Diphosphatase (EC 3.6.1.13), encoded by HMPREF9281_RS08145. MetaNetX MNXR95480.
- H2O + adenosine 3,5-bismonophosphate(4-) -> AMP + phosphate in the cytosol. 3, 5-Bisphosphate Nucleotidase (EC 3.1.3.7, 3.1.3.97), no gene assigned. Rhea 10043; KEGG R00188; MetaNetX MNXR96321.
- ATP + Cytidine -> ADP + CMP + H+ in the cytosol. ATPcytidine 5-Phosphotransferase (EC 2.7.1.213, 2.7.1.48), encoded by HMPREF9281_RS07615 or WP_002446596.1. Rhea 24677; KEGG R00513; MetaNetX MNXR97041.
- Cytidine + GTP -> CMP + GDP + H+ in the cytosol. cytidine kinase (GTP) (EC 2.7.1.213, 2.7.1.48), encoded by HMPREF9281_RS07615 or WP_002446596.1. Rhea 28165; KEGG R00517; MetaNetX MNXR97042.
- ATP + CMP <-> ADP + CDP in the cytosol. Cytidylate Kinase (CMP) (EC 2.7.4.14, 2.7.4.25), encoded by HMPREF9281_RS08225 or WP_002476787.1. Rhea 11603; KEGG R00512; MetaNetX MNXR97047.
- AMP + CTP <-> ADP + CDP in the cytosol. adenylate kinase (CTP), encoded by 883130.3.2058_17.peg.
- ATP + CDP <-> ADP + CTP in the cytosol. Nucleoside-Diphosphate Kinase (ATP:CDP) (EC 2.7.4.6), encoded by HMPREF9281_RS08265 or ndk [WP_001831235.1]. Rhea 25240; KEGG R00570; MetaNetX MNXR101936.
- CTP + Reduced thioredoxin -> dCTP + H2O + Oxidized thioredoxin in the cytosol. ribonucleoside-triphosphate reductase (CTP) (EC 1.17.4.2), encoded by HMPREF9281_RS05165. KEGG R02022; MetaNetX MNXR104076.
- AMP + dCTP <-> ADP + dCDP in the cytosol. adenylate kinase (dCTP), encoded by 883130.3.2058_17.peg.
- ATP + dCMP <-> ADP + dCDP in the cytosol. Cytidylate Kinase (dCMP) (EC 2.7.4.13, 2.7.4.14, 2.7.4.25), encoded by WP_002476787.1 or HMPREF9281_RS08225. Rhea 25097; KEGG R01665; MetaNetX MNXR97053.
- ATP + dCDP <-> ADP + dCTP in the cytosol. Nucleoside-Diphosphate Kinase (ATP:dCDP) (EC 2.7.4.6), encoded by HMPREF9281_RS08265 or ndk [WP_001831235.1]. Rhea 27681; KEGG R02326; MetaNetX MNXR101939.
- CDP + Reduced thioredoxin -> dCDP + H2O + Oxidized thioredoxin in the cytosol. Ribonucleoside-Diphosphate Reductase (CDP) (EC 1.17.4.1), encoded by HMPREF9281_RS11335 and HMPREF9281_RS11340 and HMPREF9281_RS11330. KEGG R02024; MetaNetX MNXR104064.
- ATP + 2-deoxyadenosine -> ADP + dAMP(2-) + H+ in the cytosol. Deoxyadenosine Kinase (EC 2.7.1.145, 2.7.1.74, 2.7.1.76), encoded by (HMPREF9281_RS02785 or WP_002474112.1 or HMPREF9281_RS02780) and (HMPREF9281_RS02785 or HMPREF9281_RS02780). Rhea 23455; KEGG R02089; MetaNetX MNXR97079.
- ATP + dAMP(2-) <-> ADP + dADP in the cytosol. ATP:AMP Phosphotransferase Ec:2.7.4.11, encoded by WP_002477634.1 or HMPREF9281_RS01850. MetaNetX MNXR68634.
- AMP + dATP <-> ADP + dADP in the cytosol. adenylate kinase (dATP), encoded by 883130.3.2058_17.peg.
- dATP + GMP <-> dADP + GDP in the cytosol. guanylate kinase (GMPdATP) (EC 2.7.4.8), encoded by gmk [WP_001830096.1] or HMPREF9281_RS09510. MetaNetX MNXR69139.
- ATP + dADP <-> ADP + dATP in the cytosol. Nucleoside-Diphosphate Kinase (ATP:dADP) (EC 2.7.4.6), encoded by HMPREF9281_RS08265 or ndk [WP_001831235.1]. Rhea 27677; KEGG R01137; MetaNetX MNXR101940.
- ATP + Deoxyuridine -> ADP + dUMP + H+ in the cytosol. Deoxyuridine Kinase (ATP:Deoxyuridine) (EC 2.7.1.145, 2.7.1.21), encoded by (WP_002477693.1 or HMPREF9281_RS01310) or WP_002477172.1. Rhea 28209; KEGG R02099; MetaNetX MNXR97817.
- dUMP + 5,10-Methylenetetrahydrofolate -> 7,8-Dihydrofolate + dTMP in the cytosol. Thymidylate Synthase (EC 2.1.1.45), encoded by 883130.3.730_20.peg. KEGG R02101; MetaNetX MNXR104889.
- ATP + dTMP -> ADP + dTDP in the cytosol. DTMP Kinase (EC 2.7.4.12, 2.7.4.13, 2.7.4.9), encoded by HMPREF9281_RS00865 or WP_002473213.1. Rhea 13520; KEGG R02094; MetaNetX MNXR97804.
- AMP + dTTP <-> ADP + dTDP in the cytosol. adenylate kinase (dTTP), encoded by 883130.3.2058_17.peg.
- ATP + dTDP <-> ADP + dTTP in the cytosol. Nucleoside-Diphosphate Kinase (ATP:dTDP) (EC 2.7.4.6), encoded by HMPREF9281_RS08265 or ndk [WP_001831235.1]. Rhea 27685; KEGG R02093; MetaNetX MNXR101937.
- ATP + dUMP <-> ADP + dUDP in the cytosol. ATP:dUMP Phosphotransferase (EC 3.2.1.18), encoded by (gmk [WP_001830096.1] or HMPREF9281_RS09510) or WP_002473213.1. MetaNetX MNXR70065.
- AMP + dUTP <-> ADP + dUDP in the cytosol. adenylate kinase (dUTP), encoded by 883130.3.2058_17.peg.
- ATP + dUDP <-> ADP + dUTP in the cytosol. Nucleoside-Diphosphate Kinase (ATP:dUDP) (EC 2.7.4.6), encoded by HMPREF9281_RS08265 or ndk [WP_001831235.1]. Rhea 28585; KEGG R02331; MetaNetX MNXR101938.
- Deoxyuridine + phosphate <-> 2-Deoxy-D-ribose 1-phosphate + uracil in the cytosol. Deoxyuridine Phosphorylase (EC 2.4.2.1, 2.4.2.2, 2.4.2.3, 2.4.2.4), encoded by HMPREF9281_RS01405 or (HMPREF9281_RS01395 or WP_002477682.1) or deoD [WP_001829961.1]. Rhea 22827; KEGG R02484; MetaNetX MNXR97818.
- Guanosine + H2O -> Guanine + D-ribose in the cytosol. Guanosine ribohydrolase (EC 3.2.2.1), encoded by HMPREF9281_RS10145. MetaNetX MNXR69180.
- H2O + Inosine -> Hypoxanthine + D-ribose in the cytosol. Inosine hydrolase (EC 3.2.2.8), encoded by HMPREF9281_RS10145 or WP_002476907.1. MetaNetX MNXR69281.
- ATP + GDP <-> ADP + GTP in the cytosol. Nucleoside-Diphosphate Kinase (ATP:GDP) (EC 2.7.4.6), encoded by HMPREF9281_RS08265 or ndk [WP_001831235.1]. Rhea 27689; KEGG R00330; MetaNetX MNXR96119.
- ATP + dIDP <-> ADP + dITP(4-) in the cytosol. Nucleoside-Diphosphate Kinase (ATP:DIDP) (EC 2.7.4.6), encoded by ndk [WP_001831235.1]. Rhea 30942; KEGG R03530; MetaNetX MNXR101934.
- ATP + UDP <-> ADP + UTP in the cytosol. Nucleoside-Diphosphate Kinase (ATP:UDP) (EC 2.7.4.6), encoded by 883130.3.765_16.peg. Rhea 25101; KEGG R00156; MetaNetX MNXR101935.
- ATP + Ammonium + UTP -> ADP + CTP + 2 H+ + phosphate in the cytosol. CTP Synthase (NH3) (EC 6.3.4.2), encoded by HMPREF9281_RS01345 or (HMPREF9281_RS10550 or EQW00_RS09350 [WP_001832499.1]). Rhea 16600; KEGG R00571; MetaNetX MNXR96944.
- Cytidine + UTP -> CMP + H+ + UDP in the cytosol. UTPcytidine 5-phosphotransferase (EC 2.7.1.48), encoded by HMPREF9281_RS07615 or WP_002446596.1. MetaNetX MNXR73672.
- Reduced thioredoxin + UTP -> dUTP + H2O + Oxidized thioredoxin in the cytosol. ribonucleoside-triphosphate reductase (UTP) (EC 1.17.4.2), encoded by HMPREF9281_RS05165. KEGG R02023; MetaNetX MNXR104079.
- AMP + UTP <-> ADP + UDP in the cytosol. Uridine triphosphate:AMP phosphotransferase (EC 2.7.4.10), encoded by 883130.3.2058_17.peg. MetaNetX MNXR73615.
- ATP + Nucleoside phosphate <-> ADP + Nucleoside diphosphate in the cytosol. ATP:nucleoside-phosphate phosphotransferase, encoded by HMPREF9281_RS09510 or gmk [WP_001830096.1].
- H2O + Nucleoside triphosphate <-> H+ + Nucleoside diphosphate + phosphate in the cytosol. NTP phosphohydrolase, encoded by WP_002476609.1.
- Adenosine + phosphate <-> Adenine + alpha-D-Ribose 1-phosphate in the cytosol. Purine-Nucleoside Phosphorylase (Adenosine) (EC 2.4.2.1), encoded by HMPREF9281_RS01405 or deoD [WP_001829961.1]. Rhea 27645; KEGG R01561; MetaNetX MNXR103343.
- phosphate + xanthosine <-> alpha-D-Ribose 1-phosphate + Xanthine in the cytosol. Purine-Nucleoside Phosphorylase (Xanthosine) (EC 2.4.2.-, 2.4.2.1), encoded by HMPREF9281_RS01405 or deoD [WP_001829961.1]. Rhea 27641; KEGG R02297; MetaNetX MNXR103349.
- ADP + Reduced thioredoxin -> dADP + H2O + Oxidized thioredoxin in the cytosol. Ribonucleoside-Diphosphate Reductase (ADP) (EC 1.17.4.1), encoded by HMPREF9281_RS11335 and HMPREF9281_RS11340 and HMPREF9281_RS11330. KEGG R02017; MetaNetX MNXR104060.
- GDP + Reduced thioredoxin -> dGDP + H2O + Oxidized thioredoxin in the cytosol. Ribonucleoside-Diphosphate Reductase (GDP) (EC 1.17.4.1), encoded by HMPREF9281_RS11330 and HMPREF9281_RS11340 and HMPREF9281_RS11335. KEGG R02019; MetaNetX MNXR104062.
- AMP + dGTP <-> ADP + dGDP in the cytosol. adenylate kinase (dGTP), encoded by 883130.3.2058_17.peg.
- ATP + dGMP <-> ADP + dGDP in the cytosol. Deoxyguanylate Kinase (dGMP:ATP) (EC 2.7.4.12, 2.7.4.13, 2.7.4.8), encoded by (HMPREF9281_RS09510 or gmk [WP_001830096.1]) or (HMPREF9281_RS09510 or gmk [WP_001830096.1]). Rhea 12700; KEGG R02090; MetaNetX MNXR97320.
- ATP + dGDP <-> ADP + dGTP in the cytosol. Nucleoside-Diphosphate Kinase (ATP:dGDP) (EC 2.7.4.6), encoded by HMPREF9281_RS08265 or ndk [WP_001831235.1]. Rhea 27693; KEGG R01857; MetaNetX MNXR96118.
- Reduced thioredoxin + UDP -> dUDP + H2O + Oxidized thioredoxin in the cytosol. Ribonucleoside-Diphosphate Reductase (UDP) (EC 1.17.4.1), encoded by HMPREF9281_RS11335 and HMPREF9281_RS11340 and HMPREF9281_RS11330. KEGG R02018; MetaNetX MNXR104066.
- ATP + Reduced thioredoxin -> dATP + H2O + Oxidized thioredoxin in the cytosol. ribonucleoside-triphosphate reductase (ATP) (EC 1.17.4.2), encoded by HMPREF9281_RS05165. KEGG R02014; MetaNetX MNXR104070.
- GTP + Reduced thioredoxin -> dGTP + H2O + Oxidized thioredoxin in the cytosol. ribonucleoside-triphosphate reductase (GTP) (EC 1.17.4.2), encoded by HMPREF9281_RS05165. KEGG R02020; MetaNetX MNXR104073.
- ATP + H+ + sulfate -> 5-adenylyl sulfate(2-) + Diphosphate in the cytosol. Sulfate Adenylyltransferase (EC 2.7.7.4), encoded by 883130.3.1147_11.peg or 883130.3.1149_4.peg. KEGG R00529; MetaNetX MNXR104240.
- 5-adenylyl sulfate(2-) + ATP -> ADP + H+ + Phosphoadenosine phosphosulfate in the cytosol. Adenylyl-Sulfate Kinase (EC 2.7.1.25), encoded by 883130.3.1364.peg. Rhea 24155; KEGG R00509; MetaNetX MNXR95159.
- ATP + Thymidine -> ADP + dTMP + H+ in the cytosol. Thymidine Kinase (ATP:Thymidine) (EC 2.7.1.145, 2.7.1.21), encoded by (HMPREF9281_RS01310 or WP_002477693.1) or WP_002477172.1. KEGG R01567; MetaNetX MNXR104885.
- ATP + UMP <-> ADP + UDP in the cytosol. UMP Kinase (EC 2.7.4.14, 2.7.4.22, 2.7.4.4), encoded by (WP_002477634.1 or HMPREF9281_RS01850) or (gmk [WP_001830096.1] or HMPREF9281_RS09510). KEGG R00158; MetaNetX MNXR105118.
- ATP + Deoxyguanosine -> ADP + dGMP + H+ in the cytosol. ATP:Deoxyguanosine 5-Phosphotransferase (EC 2.7.1.113), encoded by ((HMPREF9281_RS02785 or HMPREF9281_RS02780 or WP_002474112.1) and (HMPREF9281_RS02780 or HMPREF9281_RS02785)) or (HMPREF9281_RS02780 or WP_002474112.1 or HMPREF9281_RS02785). MetaNetX MNXR1527.
- Guanosine + H2O + H+ <-> Ammonium + xanthosine in the cytosol. Guanosine Aminohydrolase (EC 3.5.4.15), encoded by HMPREF9281_RS04625. KEGG R02145; MetaNetX MNXR105466.
- H2O + xanthosine -> D-ribose + Xanthine in the cytosol. Xanthosine hydrolase (EC 3.2.2.8), encoded by HMPREF9281_RS10145. MetaNetX MNXR70077.
- L-aspartate + GTP + IMP -> N6-(1,2-Dicarboxyethyl)-AMP + GDP + 2 H+ + phosphate in the cytosol. Adenylosuccinate Synthase (EC 6.3.4.4), encoded by 883130.3.1647.peg. Rhea 15756; KEGG R01135; MetaNetX MNXR95495.
- Cytidine + ITP(3-) -> CMP + H+ + IDP(3-) in the cytosol. ITPcytidine 5-phosphotransferase (EC 2.7.4.14), encoded by HMPREF9281_RS08225 or WP_002476787.1. MetaNetX MNXR73711.
- ATP + IDP(3-) <-> ADP + ITP(3-) in the cytosol. Nucleoside-Diphosphate Kinase (ATP:IDP) (EC 2.7.4.6), encoded by HMPREF9281_RS08265 or ndk [WP_001831235.1]. Rhea 30350; KEGG R00722; MetaNetX MNXR101941.
- ATP + GMP <-> ADP + GDP in the cytosol. Guanylate Kinase (GMP:ATP) (EC 2.7.4.8), encoded by (gmk [WP_001830096.1] or HMPREF9281_RS09510) or (gmk [WP_001830096.1] or HMPREF9281_RS09510). Rhea 20783; KEGG R00332; MetaNetX MNXR100144.
- GMP + 2 H+ + NADPH -> IMP + NADP+ + Ammonium in the cytosol. GMP Reductase (EC 1.7.1.7), encoded by 883130.3.632.peg. Rhea 17188; KEGG R01134; MetaNetX MNXR100382.
- H2O + IMP + NAD+ -> H+ + NADH + Xanthosine 5-phosphate in the cytosol. IMP Dehydrogenase (EC 1.1.1.205), encoded by 883130.3.1741_19.peg. Rhea 11711; KEGG R01130; MetaNetX MNXR100830.
- ATP + L-glutamine + H2O + Xanthosine 5-phosphate -> AMP + L-glutamate + GMP + 2 H+ + Diphosphate in the cytosol. GMP Synthase (EC 6.3.5.2), encoded by 883130.3.1740_17.peg. Rhea 11683; KEGG R01231; MetaNetX MNXR100384.

Genes: HMPREF9281_RS10260, HMPREF9281_RS04665, 883130.3.2058_17.peg, WP_002477634.1, HMPREF9281_RS01850, HMPREF9281_RS10400, WP_002476906.1, HMPREF9281_RS07285, HMPREF9281_RS08145, 883130.3.1364.peg, 883130.3.1647.peg, HMPREF9281_RS01345, HMPREF9281_RS10550, EQW00_RS09350, HMPREF9281_RS07615, WP_002446596.1, HMPREF9281_RS08225, WP_002476787.1, HMPREF9281_RS02785, WP_002474112.1, HMPREF9281_RS02780, HMPREF9281_RS09510, gmk, HMPREF9281_RS00865, WP_002473213.1, WP_002477693.1, HMPREF9281_RS01310, WP_002477172.1, HMPREF9281_RS01405, HMPREF9281_RS01395, WP_002477682.1, deoD, 883130.3.632.peg, 883130.3.1740_17.peg, HMPREF9281_RS10145, 883130.3.1741_19.peg, WP_002476907.1, HMPREF9281_RS08265, ndk, 883130.3.765_16.peg, WP_002476609.1, HMPREF9281_RS11335, HMPREF9281_RS11340, HMPREF9281_RS11330, HMPREF9281_RS05165, 883130.3.1147_11.peg, 883130.3.1149_4.peg, 883130.3.730_20.peg, HMPREF9281_RS04625

Subsystem: Nucleotide interconversion